Tyrosine, Tryptophan, and Phenylalanine Metabolism in Escherichia coli str. K-12 substr. MG1655
Subsystem of ijo1366_server (dmccloskey/thermodynamics), a genome-scale metabolic model of Escherichia coli str. K-12 substr. MG1655. It holds 23 reactions and 24 genes.

- D-Erythrose 4-phosphate + H2O + Phosphoenolpyruvate -> 2-Dehydro-3-deoxy-D-arabino-heptonate 7-phosphate + Phosphate in the cytosol. 3-deoxy-D-arabino-heptulosonate 7-phosphate synthetase (EC 2.5.1.54), encoded by aroF or aroG or aroH.
- 2-Dehydro-3-deoxy-D-arabino-heptonate 7-phosphate -> 3-Dehydroquinate + Phosphate in the cytosol. 3-dehydroquinate synthase (EC 4.2.3.4), encoded by aroB.
- 3-Dehydroquinate -> H2O + 3-Dehydroshikimate in the cytosol. 3-dehydroquinate dehydratase, irreversible (EC 4.2.1.10), encoded by aroD.
- H+ + NADPH + 3-Dehydroshikimate <-> NADP+ + Shikimate in the cytosol. Shikimate dehydrogenase (EC 1.1.1.25, 1.1.1.282), encoded by ydiB or aroE.
- Shikimate + ATP -> H+ + Shikimate 5-phosphate + ADP in the cytosol. Shikimate kinase (EC 2.7.1.71), encoded by aroK or aroL.
- Phosphoenolpyruvate + Shikimate 5-phosphate <-> Phosphate + 5-O-(1-Carboxyvinyl)-3-phosphoshikimate in the cytosol. 3-phosphoshikimate 1-carboxyvinyltransferase (EC 2.5.1.19), encoded by aroA.
- 5-O-(1-Carboxyvinyl)-3-phosphoshikimate -> chorismate + Phosphate in the cytosol. Chorismate synthase (EC 4.2.3.5), encoded by aroC.
- chorismate + L-Glutamine -> L-Glutamate + H+ + Pyruvate + Anthranilate in the cytosol. Anthranilate synthase (EC 4.1.3.27), encoded by trpD and trpE.
- Anthranilate + Acetyl-CoA -> N-Acetylanthranilate + CoA in the cytosol. Acetyl-CoA:anthranilate acetyltransferase, encoded by nhoA.
- Anthranilate + 5-Phospho-alpha-D-ribose 1-diphosphate -> N-(5-Phospho-D-ribosyl)anthranilate + Diphosphate in the cytosol. Anthranilate phosphoribosyltransferase (EC 2.4.2.18), encoded by trpD.
- N-(5-Phospho-D-ribosyl)anthranilate -> 1-(2-Carboxyphenylamino)-1-deoxy-D-ribulose 5-phosphate in the cytosol. Phosphoribosylanthranilate isomerase (irreversible) (EC 5.3.1.24), encoded by trpC.
- H+ + 1-(2-Carboxyphenylamino)-1-deoxy-D-ribulose 5-phosphate -> H2O + CO2 + C'-(3-Indolyl)-glycerol 3-phosphate in the cytosol. Indole-3-glycerol-phosphate synthase (EC 4.1.1.48), encoded by trpC.
- C'-(3-Indolyl)-glycerol 3-phosphate + L-Serine -> H2O + L-Tryptophan + Glyceraldehyde 3-phosphate in the cytosol. Tryptophan synthase (indoleglycerol phosphate) (EC 4.2.1.20), encoded by trpA and trpB.
- L-Tryptophan + H2O <-> Indole + Pyruvate + Ammonium in the cytosol. Tryptophanase (L-tryptophan) (EC 4.1.99.1), encoded by tnaA.
- Indole + L-Serine -> H2O + L-Tryptophan in the cytosol. Tryptophan synthase (indole) (EC 4.2.1.122, 4.2.1.20), encoded by trpA and trpB.
- C'-(3-Indolyl)-glycerol 3-phosphate -> Glyceraldehyde 3-phosphate + Indole in the cytosol. Tryptophan synthase (indoleglycerol phosphate) (EC 4.1.2.8, 4.2.1.20), encoded by trpA and trpB.
- 2-Oxoglutarate + L-Phenylalanine <-> L-Glutamate + Phenylpyruvate in the cytosol. Phenylalanine transaminase (EC 2.6.1.1, 2.6.1.5, 2.6.1.57), encoded by tyrB or aspC or ilvE.
- 2-Oxoglutarate + L-Tyrosine <-> L-Glutamate + 3-(4-Hydroxyphenyl)pyruvate in the cytosol. Tyrosine transaminase (EC 2.6.1.1, 2.6.1.5, 2.6.1.57), encoded by tyrB or aspC.
- chorismate -> Prephenate in the cytosol. Chorismate mutase (EC 5.4.99.5), encoded by pheA or tyrA.
- NAD+ + Prephenate -> NADH + 3-(4-Hydroxyphenyl)pyruvate + CO2 in the cytosol. Prephenate dehydrogenase (EC 1.3.1.12), encoded by tyrA.
- H+ + Prephenate -> Phenylpyruvate + H2O + CO2 in the cytosol. Prephenate dehydratase (EC 4.2.1.51, 4.2.1.91), encoded by pheA.
- NAD+ + Quinate <-> NADH + 3-Dehydroquinate + 2 H+ in the cytosol. Quinate dehydrogenase (EC 1.1.1.24, 1.1.1.282), encoded by ydiB.
- H2O + Phosphotyrosine -> L-Tyrosine + Phosphate in the periplasm. Phospho-L-tyrosine phosphatase (periplasmic), encoded by aphA.